Alanine and aspartate metabolism in Streptococcus pneumoniae GA41317
Subsystem of AGORA2 Streptococcus pneumoniae GA41317, a genome-scale metabolic model of Streptococcus pneumoniae GA41317, version 2.01. It holds 9 reactions and 11 genes.

1. L-alanine dehydrogenase, EC 1.4.1.1
   L-alanine + H2O + NAD+ → H+ + NADH + Ammonium + Pyruvate  (cytosol)
   Genes: 760810.3.949.peg or 760810.3.950.peg or 760810.3.951.peg

2. Alanine Racemase, EC 5.1.1.1
   L-alanine ⇌ D-alanine  (cytosol)
   Genes: 760810.3.1676.peg

3. D-alanine--D-alanine ligase (EC 6.3.2.4)
   2 D-alanine + ATP → ADP + D-Alanyl-D-alanine + H+ + phosphate  (cytosol)

4. Argininosuccinate Lyase, EC 4.3.2.1
   N(omega)-(L-Arginino)succinate ⇌ L-arginine + Fumarate  (cytosol)
   Genes: 760810.3.143_26.peg or 760810.3.87_25.peg

5. Argininosuccinate Synthase, EC 6.3.4.5
   L-aspartate + ATP + L-citrulline → AMP + N(omega)-(L-Arginino)succinate + H+ + Diphosphate  (cytosol)
   Genes: 760810.3.142_23.peg

6. Asparagine Synthase (Glutamine-Hydrolysing), EC 6.3.5.4
   L-aspartate + ATP + L-glutamine + H2O → AMP + L-asparagine + L-glutamate + H+ + Diphosphate  (cytosol)
   Genes: 760810.3.179_11.peg

7. L-Asparagine Amidohydrolase / Cyanoamino Acid Metabolism / Nitrogen Metabolism Ec:3.5.1.1 Ec:3.5.1.38
   L-asparagine + H2O → L-aspartate + Ammonium  (cytosol)
   Genes: 760810.3.1976_15.peg

8. asparagine synthetase, EC 6.3.1.1
   L-aspartate + ATP + Ammonium → AMP + L-asparagine + H+ + Diphosphate  (cytosol)
   Genes: 760810.3.1946.peg

9. Aspartate Transaminase, EC 2.6.1.1
   2-Oxoglutarate + L-aspartate ⇌ L-glutamate + Oxaloacetate  (cytosol)
   Genes: 760810.3.1536.peg